Biosynthesis of various plant secondary metabolites - Pseudomonas sp. UW4
KEGG pathway ppuu00999
Organism: Pseudomonas sp. UW4 (Prokaryotes > Bacteria > other Gammaproteobacteria > Pseudomonas)
The steps and any description are KEGG's general ones. This genome's genes are matched to them by orthology.
Class: Metabolism > Biosynthesis of other secondary metabolites

Reactions
* L-Methionine => S-Adenosyl-L-methionine. Orthophosphate + Diphosphate + S-Adenosyl-L-methionine <=> ATP + L-Methionine + H2O (R00177, EC 2.5.1.6). Catalysed by S-adenosylmethionine synthetase: metK (PputUW4_05068).
* cis-beta-D-Glucosyl-2-hydroxycinnamate => cis-2-Hydroxycinnamate. cis-beta-D-Glucosyl-2-hydroxycinnamate + H2O <=> cis-2-Hydroxycinnamate + D-Glucose (R04998, EC 3.2.1.21). Catalysed by beta-glucosidase: PputUW4_01227.
* 3-Dehydroshikimate => 3,5-Dehydroshikimate. 3-Dehydroshikimate + NADP+ <=> 3,5-Dehydroshikimate + NADPH + H+ (R12885, EC 1.1.1.25). Catalysed by shikimate dehydrogenase: aroE1 (PputUW4_00022).
